1316408.3 (emmamglass/PATHGENN): Glycine, serine and threonine metabolism
Organism: Streptococcus sp. HSISM1
13 reactions and 19 genes.
The model file names no subsystems; reactions are grouped by the subsystem or pathway that their identifiers have in BiGG, VMH, KEGG or MetaCyc, so a group may be only a fragment of its pathway.
Identifiers like stra:ATM98_02440 are KEGG genes, often of other species, which seem to stand in for this genome's matching genes.

- NAD + Dihydrolipolprotein <=> NADH + Lipoylprotein + H+ in the cytosol. dihydrolipoylprotein:NAD+ oxidoreductase (EC 1.8.1.4), encoded by stra:ATM98_02440.
- phosphoserine + H2O => Phosphate + L-Serine in the cytosol. L-O-Phosphoserine phosphohydrolase (EC 3.1.3.3), encoded by scp:HMPREF0833_10838 or obj:EIO64_02585.
- L-Serine + Indoleglycerol phosphate <=> H2O + L-Tryptophan + Glyceraldehyde3-phosphate in the cytosol. Tryptophan Synthase (EC 4.2.1.20), encoded by scp:HMPREF0833_11580 or scp:HMPREF0833_10050 or scf:Spaf_0110.
- L-Serine => NH3 + Pyruvate in the cytosol. L-Serine Ammonia-Lyase (EC 4.2.1.13, 4.3.1.17, 4.3.1.19), encoded by scp:HMPREF0833_11919 or scp:HMPREF0833_11454 or scf:Spaf_2088.
- L-Serine + Tetrahydrofolate <=> H2O + Glycine + 5-10-Methylenetetrahydrofolate in the cytosol. 5,10-Methylenetetrahydrofolate:glycine hydroxymethyltransferase (EC 2.1.2.1), encoded by scp:HMPREF0833_10492.
- Ectoine + H2O <=> (2S)-2-acetamido-4-aminobutanoate in the cytosol. R09800 (EC 3.5.4.44), encoded by palg:HFP57_02005 or nbg:DV706_10725.
- ATP + L-Aspartate <=> ADP + 4-Phospho-L-aspartate in the cytosol. Aspartate Kinase (EC 2.7.2.4), encoded by scp:HMPREF0833_11941.
- 4-Phospho-L-aspartate + NADPH + H+ <=> L-Aspartate4-semialdehyde + NADP + Phosphate in the cytosol. Aspartate-Semialdehyde Dehydrogenase (EC 1.2.1.11), encoded by kci:CKCE_0405 or spn:SP_1013 or scf:Spaf_1077.
- NAD + L-Homoserine <=> NADH + H+ + L-Aspartate4-semialdehyde in the cytosol. Homoserine Dehydrogenase (EC 1.1.1.3), encoded by scp:HMPREF0833_10718.
- NADP + L-Homoserine <=> NADPH + H+ + L-Aspartate4-semialdehyde in the cytosol. Homoserine Dehydrogenase (EC 1.1.1.3), encoded by scp:HMPREF0833_10718.
- ATP + L-Homoserine => ADP + H+ + O-Phospho-L-homoserine in the cytosol. ATP:L-homoserine O-phosphotransferase (EC 2.7.1.39), encoded by scf:Spaf_1283.
- O-Phospho-L-homoserine + H2O => Phosphate + L-Threonine in the cytosol. O-Phospho-L-homoserine phospho-lyase (adding water) (EC 4.2.3.1, 4.2.99.2), encoded by scf:Spaf_0100.
- L-Threonine => 2-Oxobutyrate + NH3 in the cytosol. L-serine dehydratase (EC 4.3.1.19), encoded by scp:HMPREF0833_11919.